N-glycan metabolism in Homo sapiens (part 2 of 2)
Subsystem of ecModel_batch (SysBioChalmers/EnzymeConstrained_humanModels), a genome-scale metabolic model of Homo sapiens. It holds 193 reactions and 62 genes.

99. (No2)
   7.5075e-05 prot_Q9UKM7 [extracellular] + pmet_HMR_7314 [Golgi apparatus] => (alpha-D-mannosyl)6-beta-D-mannosyl-diacetylchitobiosyl-L-asparagine (protein) (C) [Golgi apparatus] + mannose [Golgi apparatus]
   Genes: MAN1B1

100. (No3)
   7.5075e-05 prot_O60476 [extracellular] + pmet_HMR_7314 [Golgi apparatus] => (alpha-D-mannosyl)6-beta-D-mannosyl-diacetylchitobiosyl-L-asparagine (protein) (C) [Golgi apparatus] + mannose [Golgi apparatus]
   Genes: MAN1A2

101. (No2)
   7.5075e-05 prot_Q9UKM7 [extracellular] + pmet_HMR_7309 [Golgi apparatus] => (alpha-D-mannosyl)7-beta-D-mannosyl-diacetylchitobiosyl-L-asparagine, isoform C (protein) [Golgi apparatus] + mannose [Golgi apparatus]
   Genes: MAN1B1

102. (No3)
   7.5075e-05 prot_O60476 [extracellular] + pmet_HMR_7309 [Golgi apparatus] => (alpha-D-mannosyl)7-beta-D-mannosyl-diacetylchitobiosyl-L-asparagine, isoform C (protein) [Golgi apparatus] + mannose [Golgi apparatus]
   Genes: MAN1A2

103. (arm)
   (alpha-D-mannosyl)7-beta-D-mannosyl-diacetylchitobiosyl-L-asparagine, isoform B (protein) + H2O => pmet_HMR_7311  (Golgi apparatus)
   Genes: MAN1A1 or MAN1B1 or MAN1A2

104. (No1)
   7.5075e-05 prot_P33908 [extracellular] + pmet_HMR_7311 [Golgi apparatus] => (alpha-D-mannosyl)6-beta-D-mannosyl-diacetylchitobiosyl-L-asparagine (protein) (B1) [Golgi apparatus] + mannose [Golgi apparatus]
   Genes: MAN1A1

105. (arm)
   (alpha-D-mannosyl)6-beta-D-mannosyl-diacetylchitobiosyl-L-asparagine (protein) (B1) + H2O => pmet_HMR_7316  (Golgi apparatus)
   Genes: MAN1A1 or MAN1B1 or MAN1A2

106. (No1)
   7.5075e-05 prot_P33908 [extracellular] + pmet_HMR_7316 [Golgi apparatus] => (alpha-D-mannosyl)5-beta-D-mannosyl-diacetylchitobiosyl-L-asparagine (protein) (B1) [Golgi apparatus] + mannose [Golgi apparatus]
   Genes: MAN1A1

107. (arm)
   (alpha-D-mannosyl)5-beta-D-mannosyl-diacetylchitobiosyl-L-asparagine (protein) (B1) + H2O => pmet_HMR_7321  (Golgi apparatus)
   Genes: MAN1A1 or MAN1B1 or MAN1A2

108. (No1)
   7.5075e-05 prot_P33908 [extracellular] + pmet_HMR_7321 [Golgi apparatus] => (alpha-D-mannosyl)4-beta-D-mannosyl-diacetylchitobiosyl-L-asparagine (protein) [Golgi apparatus] + mannose [Golgi apparatus]
   Genes: MAN1A1

109. (No2)
   7.5075e-05 prot_Q9UKM7 [extracellular] + pmet_HMR_7321 [Golgi apparatus] => (alpha-D-mannosyl)4-beta-D-mannosyl-diacetylchitobiosyl-L-asparagine (protein) [Golgi apparatus] + mannose [Golgi apparatus]
   Genes: MAN1B1

110. (No3)
   7.5075e-05 prot_O60476 [extracellular] + pmet_HMR_7321 [Golgi apparatus] => (alpha-D-mannosyl)4-beta-D-mannosyl-diacetylchitobiosyl-L-asparagine (protein) [Golgi apparatus] + mannose [Golgi apparatus]
   Genes: MAN1A2

111. (No2)
   7.5075e-05 prot_Q9UKM7 [extracellular] + pmet_HMR_7316 [Golgi apparatus] => (alpha-D-mannosyl)5-beta-D-mannosyl-diacetylchitobiosyl-L-asparagine (protein) (B1) [Golgi apparatus] + mannose [Golgi apparatus]
   Genes: MAN1B1

112. (No3)
   7.5075e-05 prot_O60476 [extracellular] + pmet_HMR_7316 [Golgi apparatus] => (alpha-D-mannosyl)5-beta-D-mannosyl-diacetylchitobiosyl-L-asparagine (protein) (B1) [Golgi apparatus] + mannose [Golgi apparatus]
   Genes: MAN1A2

113. (No2)
   7.5075e-05 prot_Q9UKM7 [extracellular] + pmet_HMR_7311 [Golgi apparatus] => (alpha-D-mannosyl)6-beta-D-mannosyl-diacetylchitobiosyl-L-asparagine (protein) (B1) [Golgi apparatus] + mannose [Golgi apparatus]
   Genes: MAN1B1

114. (No3)
   7.5075e-05 prot_O60476 [extracellular] + pmet_HMR_7311 [Golgi apparatus] => (alpha-D-mannosyl)6-beta-D-mannosyl-diacetylchitobiosyl-L-asparagine (protein) (B1) [Golgi apparatus] + mannose [Golgi apparatus]
   Genes: MAN1A2

115. (arm)
   (alpha-D-mannosyl)7-beta-D-mannosyl-diacetylchitobiosyl-L-asparagine, isoform B (protein) + H2O => pmet_HMR_7312  (Golgi apparatus)
   Genes: MAN1A1 or MAN1B1 or MAN1A2

116. (No1)
   7.5075e-05 prot_P33908 [extracellular] + pmet_HMR_7312 [Golgi apparatus] => (alpha-D-mannosyl)6-beta-D-mannosyl-diacetylchitobiosyl-L-asparagine (protein) (B2) [Golgi apparatus] + mannose [Golgi apparatus]
   Genes: MAN1A1

117. (arm)
   (alpha-D-mannosyl)6-beta-D-mannosyl-diacetylchitobiosyl-L-asparagine (protein) (B2) + H2O => pmet_HMR_7317  (Golgi apparatus)
   Genes: MAN1A1 or MAN1B1 or MAN1A2

118. (No1)
   7.5075e-05 prot_P33908 [extracellular] + pmet_HMR_7317 [Golgi apparatus] => (alpha-D-mannosyl)5-beta-D-mannosyl-diacetylchitobiosyl-L-asparagine (protein) (B1) [Golgi apparatus] + mannose [Golgi apparatus]
   Genes: MAN1A1

119. (No2)
   7.5075e-05 prot_Q9UKM7 [extracellular] + pmet_HMR_7317 [Golgi apparatus] => (alpha-D-mannosyl)5-beta-D-mannosyl-diacetylchitobiosyl-L-asparagine (protein) (B1) [Golgi apparatus] + mannose [Golgi apparatus]
   Genes: MAN1B1

120. (No3)
   7.5075e-05 prot_O60476 [extracellular] + pmet_HMR_7317 [Golgi apparatus] => (alpha-D-mannosyl)5-beta-D-mannosyl-diacetylchitobiosyl-L-asparagine (protein) (B1) [Golgi apparatus] + mannose [Golgi apparatus]
   Genes: MAN1A2

121. (arm)
   (alpha-D-mannosyl)6-beta-D-mannosyl-diacetylchitobiosyl-L-asparagine (protein) (B2) + H2O => pmet_HMR_7318  (Golgi apparatus)
   Genes: MAN1A1 or MAN1B1 or MAN1A2

122. (No1)
   7.5075e-05 prot_P33908 [extracellular] + pmet_HMR_7318 [Golgi apparatus] => (alpha-D-mannosyl)5-beta-D-mannosyl-diacetylchitobiosyl-L-asparagine (protein) (B2) [Golgi apparatus] + mannose [Golgi apparatus]
   Genes: MAN1A1

123. (arm)
   (alpha-D-mannosyl)5-beta-D-mannosyl-diacetylchitobiosyl-L-asparagine (protein) (B2) + H2O => pmet_HMR_7322  (Golgi apparatus)
   Genes: MAN1A1 or MAN1B1 or MAN1A2

124. (No1)
   7.5075e-05 prot_P33908 [extracellular] + pmet_HMR_7322 [Golgi apparatus] => (alpha-D-mannosyl)4-beta-D-mannosyl-diacetylchitobiosyl-L-asparagine (protein) [Golgi apparatus] + mannose [Golgi apparatus]
   Genes: MAN1A1

125. (No2)
   7.5075e-05 prot_Q9UKM7 [extracellular] + pmet_HMR_7322 [Golgi apparatus] => (alpha-D-mannosyl)4-beta-D-mannosyl-diacetylchitobiosyl-L-asparagine (protein) [Golgi apparatus] + mannose [Golgi apparatus]
   Genes: MAN1B1

126. (No3)
   7.5075e-05 prot_O60476 [extracellular] + pmet_HMR_7322 [Golgi apparatus] => (alpha-D-mannosyl)4-beta-D-mannosyl-diacetylchitobiosyl-L-asparagine (protein) [Golgi apparatus] + mannose [Golgi apparatus]
   Genes: MAN1A2

127. (No2)
   7.5075e-05 prot_Q9UKM7 [extracellular] + pmet_HMR_7318 [Golgi apparatus] => (alpha-D-mannosyl)5-beta-D-mannosyl-diacetylchitobiosyl-L-asparagine (protein) (B2) [Golgi apparatus] + mannose [Golgi apparatus]
   Genes: MAN1B1

128. (No3)
   7.5075e-05 prot_O60476 [extracellular] + pmet_HMR_7318 [Golgi apparatus] => (alpha-D-mannosyl)5-beta-D-mannosyl-diacetylchitobiosyl-L-asparagine (protein) (B2) [Golgi apparatus] + mannose [Golgi apparatus]
   Genes: MAN1A2

129. (No2)
   7.5075e-05 prot_Q9UKM7 [extracellular] + pmet_HMR_7312 [Golgi apparatus] => (alpha-D-mannosyl)6-beta-D-mannosyl-diacetylchitobiosyl-L-asparagine (protein) (B2) [Golgi apparatus] + mannose [Golgi apparatus]
   Genes: MAN1B1

130. (No3)
   7.5075e-05 prot_O60476 [extracellular] + pmet_HMR_7312 [Golgi apparatus] => (alpha-D-mannosyl)6-beta-D-mannosyl-diacetylchitobiosyl-L-asparagine (protein) (B2) [Golgi apparatus] + mannose [Golgi apparatus]
   Genes: MAN1A2

131. (arm)
   H2O + PA6 => pmet_HMR_7580  (extracellular)
   Genes: FUCA2 or FUCA1

132. (No1)
   pmet_HMR_7580 + 1.6244e-05 prot_Q9BTY2 => 6-deoxy-L-galactose + de-Fuc form of PA6  (extracellular)
   Genes: FUCA2

133. (No2)
   pmet_HMR_7580 + 1.6244e-05 prot_P04066 => 6-deoxy-L-galactose + de-Fuc form of PA6  (extracellular)
   Genes: FUCA1

134. (arm)
   H2O + PA6 => pmet_HMR_7582  (lysosome)
   Genes: FUCA2 or FUCA1

135. (No1)
   1.6244e-05 prot_Q9BTY2 [extracellular] + pmet_HMR_7582 [lysosome] => 6-deoxy-L-galactose [lysosome] + de-Fuc form of PA6 [lysosome]
   Genes: FUCA2

136. (No1)
   de-Fuc form of PA6 [lysosome] + H2O [lysosome] + 1.0684e-06 prot_P20933 [extracellular] => L-asparagine [lysosome] + de-Fuc form of PA6 (wo peptide linkage) [lysosome]
   Genes: AGA

137. (No1)
   de-Fuc form of PA6 (wo peptide linkage) [lysosome] + H2O [lysosome] + 0.00013175 prot_Q8NFI3 [extracellular] => de-Fuc, GlcNAc removed PA6 (wo peptide linkage) [lysosome] + N-acetylglucosamine [lysosome]
   Genes: ENGASE

138. (arm)
   de-Fuc, GlcNAc removed PA6 (wo peptide linkage) + 2 H2O => pmet_HMR_7576  (lysosome)
   Genes: CTSA or NEU3 or GLB1 or NEU1

139. (No1)
   pmet_HMR_7576 [lysosome] + 1.5632e-07 prot_P10619 [extracellular] => l2n2m2mn [lysosome] + 2 N-acetylneuraminate [lysosome]
   Genes: CTSA

140. (No1)
   2 H2O [lysosome] + l2n2m2mn [lysosome] + 1.5632e-07 prot_P16278 [extracellular] + 1.5632e-07 prot_P10619 [extracellular] + 1.5632e-07 prot_Q99519 [extracellular] + 1.5632e-07 prot_P34059 [extracellular] => 2 galactose [lysosome] + n2m2mn [lysosome]
   Genes: CTSA and GALNS and GLB1 and NEU1

141. (arm)
   2 H2O + n2m2mn => pmet_HMR_7578  (lysosome)
   Genes: HEXB or HEXD or HEXA

142. (No1)
   2.0032e-07 prot_P07686 [extracellular] + pmet_HMR_7578 [lysosome] => (alpha-D-mannosyl)2-beta-D-mannosyl-N-acetylglucosamine [lysosome] + 2 N-acetylglucosamine [lysosome]
   Genes: HEXB

143. (arm)
   (alpha-D-mannosyl)2-beta-D-mannosyl-N-acetylglucosamine + 2 H2O => pmet_HMR_7428  (lysosome)
   Genes: MAN2B2 or MAN2B1 or MAN2C1

144. (No1)
   pmet_HMR_7428 [lysosome] + 1.294e-05 prot_Q9Y2E5 [extracellular] => beta-1,4-mannose-N-acetylglucosamine [lysosome] + 2 mannose [lysosome]
   Genes: MAN2B2

145. (No1)
   beta-1,4-mannose-N-acetylglucosamine [lysosome] + H2O [lysosome] + 5.9186e-06 prot_O00462 [extracellular] => mannose [lysosome] + N-acetylglucosamine [lysosome]
   Genes: MANBA

146. (No2)
   pmet_HMR_7428 [lysosome] + 1.294e-05 prot_O00754 [extracellular] => beta-1,4-mannose-N-acetylglucosamine [lysosome] + 2 mannose [lysosome]
   Genes: MAN2B1

147. (No3)
   pmet_HMR_7428 [lysosome] + 1.294e-05 prot_Q9NTJ4 [extracellular] => beta-1,4-mannose-N-acetylglucosamine [lysosome] + 2 mannose [lysosome]
   Genes: MAN2C1

148. (No2)
   2.0032e-07 prot_Q8WVB3 [extracellular] + pmet_HMR_7578 [lysosome] => (alpha-D-mannosyl)2-beta-D-mannosyl-N-acetylglucosamine [lysosome] + 2 N-acetylglucosamine [lysosome]
   Genes: HEXD

149. (No3)
   2.0032e-07 prot_P06865 [extracellular] + pmet_HMR_7578 [lysosome] => (alpha-D-mannosyl)2-beta-D-mannosyl-N-acetylglucosamine [lysosome] + 2 N-acetylglucosamine [lysosome]
   Genes: HEXA

150. (No2)
   pmet_HMR_7576 [lysosome] + 1.2077e-05 prot_Q9UQ49 [extracellular] => l2n2m2mn [lysosome] + 2 N-acetylneuraminate [lysosome]
   Genes: NEU3

151. (No3)
   1.9069e-06 prot_P16278 [extracellular] + pmet_HMR_7576 [lysosome] => l2n2m2mn [lysosome] + 2 N-acetylneuraminate [lysosome]
   Genes: GLB1

152. (No4)
   pmet_HMR_7576 [lysosome] + 1.2077e-05 prot_Q99519 [extracellular] => l2n2m2mn [lysosome] + 2 N-acetylneuraminate [lysosome]
   Genes: NEU1

153. (No2)
   1.6244e-05 prot_P04066 [extracellular] + pmet_HMR_7582 [lysosome] => 6-deoxy-L-galactose [lysosome] + de-Fuc form of PA6 [lysosome]
   Genes: FUCA1

154. (No1)
   H2O [lysosome] + n2m2nmasn [lysosome] + 1.0684e-06 prot_P20933 [extracellular] => L-asparagine [lysosome] + n2m2nm [lysosome]
   Genes: AGA

155. (No1)
   H2O [lysosome] + n2m2nm [lysosome] + 0.00013175 prot_Q8NFI3 [extracellular] => n2m2nmn [lysosome] + N-acetylglucosamine [lysosome]
   Genes: ENGASE

156. (arm)
   3 H2O + n2m2nmn => pmet_HMR_7587  (lysosome)
   Genes: HEXB or HEXD or HEXA

157. (No1)
   2.0032e-07 prot_P07686 [extracellular] + pmet_HMR_7587 [lysosome] => (alpha-D-mannosyl)2-beta-D-mannosyl-N-acetylglucosamine [lysosome] + 3 N-acetylglucosamine [lysosome]
   Genes: HEXB

158. (No2)
   2.0032e-07 prot_Q8WVB3 [extracellular] + pmet_HMR_7587 [lysosome] => (alpha-D-mannosyl)2-beta-D-mannosyl-N-acetylglucosamine [lysosome] + 3 N-acetylglucosamine [lysosome]
   Genes: HEXD

159. (No3)
   2.0032e-07 prot_P06865 [extracellular] + pmet_HMR_7587 [lysosome] => (alpha-D-mannosyl)2-beta-D-mannosyl-N-acetylglucosamine [lysosome] + 3 N-acetylglucosamine [lysosome]
   Genes: HEXA

160. HMR 7255
   dehydrodolichol-diphosphate => dolichyl-diphosphate  (cytosol)

161. (No1)
   dolichyl-diphosphate [cytosol] + H2O [cytosol] + 1.1574e-06 prot_Q86YN1 [extracellular] => dolichyl-phosphate [cytosol] + Pi [cytosol]
   Genes: DOLPP1

162. Dolichyl-Diphosphooligosaccharide:Protein-L-Asparagine Oligopolysaccharidotransferase (Uterus), EC 2.4.1.119
   L-asparagine + 0.1 (Alpha-D-Glucosyl)3-(Alpha-D-Mannosyl)8-Beta-D-Mannosyl-Diacetylchitobiosyldiphosphodolichol, Human Uterine Homolog => (alpha-D-Glucosyl)3-(alpha-D-mannosyl)8-beta-D-mannosyl-diacetylchitobiosyl-L-asparagine (protein) + H+ + 0.1 Dolichol Diphosphate, Human Uterine Homolog  (endoplasmic reticulum)
   Genes: RPN2 and DAD1 and RPN1 and DDOST

163. Dolichyl-Diphosphate Phosphohydrolase, Human (Uterus) (No1)
   H2O [endoplasmic reticulum] + 0.1 Dolichol Diphosphate, Human Uterine Homolog [endoplasmic reticulum] + 1.1574e-06 prot_Q86YN1 [extracellular] => H+ [endoplasmic reticulum] + Pi [endoplasmic reticulum] + 0.1 Dolichyl Phosphate [endoplasmic reticulum]
   Genes: DOLPP1

164. Dolichyl-Phosphate-Glucose-Glycolipid Alpha-Glucosyltransferase (Uterus) (No1)
   H2O [endoplasmic reticulum] + 0.1 Dolichyl Phosphate [endoplasmic reticulum] + 5.0875e-08 prot_Q5BKT4 [extracellular] => Pi [endoplasmic reticulum] + 0.1 Dolichol, Human Uterine Homolog [endoplasmic reticulum]
   Genes: ALG10

165. Dolichol Diffusion, Human (Uterus), EC 3.6.1.43
   0.1 Dolichol, Human Uterine Homolog [endoplasmic reticulum] => 0.1 Dolichol, Human Uterine Homolog [cytosol]

166. Dolichol Kinase, Human (Uterus), EC 2.7.1.108
   CTP + 0.1 Dolichol, Human Uterine Homolog => CDP + H+ + 0.1 Dolichyl Phosphate  (cytosol)

167. Dolichyl-Phosphate-Mannose-Glycolipid Alpha-Mannosyltransferase (Uterus) (No1)
   GDP-mannose [cytosol] + 0.1 Dolichyl Phosphate [cytosol] + 95.7854 prot_Q9BV10 [extracellular] => GDP [cytosol] + 0.1 Dolichyl Phosphate D-Mannose, Human Uterine Homolog [cytosol]
   Genes: ALG12

168. Dolichol-Phosphate Mannose Flippase (Uterus), EC 3.1.4.48
   0.1 Dolichyl Phosphate D-Mannose, Human Uterine Homolog [cytosol] => 0.1 Dolichyl Phosphate D-Mannose, Human Uterine Homolog [endoplasmic reticulum]

169. Dolichol-Phosphate Phosphohydrolase, Human (Uterus), EC 3.1.3.51
   0.1 Dolichyl Phosphate D-Mannose, Human Uterine Homolog + 0.1 (Alpha-D-Mannosyl)4-Beta-D-Mannosyl-Diacetylchitobiosyldiphosphodolichol, Human Uterine Homolog => H+ + 0.1 Dolichyl Phosphate + 0.1 (Alpha-D-Mannosyl)5-Beta-D-Mannosyl-Diacetylchitobiosyldiphosphodolichol, Human Uterine Homolog  (endoplasmic reticulum)

170. Dolichyl-Phosphate D-Mannosyltransferase (Uterus) (No1)
   0.1 Dolichyl Phosphate D-Mannose, Human Uterine Homolog [endoplasmic reticulum] + 0.1 (Alpha-D-Mannosyl)5-Beta-D-Mannosyl-Diacetylchitobiosyldiphosphodolichol, Human Uterine Homolog [endoplasmic reticulum] + 95.7854 prot_O60762 [extracellular] + 95.7854 prot_O94777 [extracellular] + 95.7854 prot_Q9P2X0 [extracellular] => H+ [endoplasmic reticulum] + 0.1 Dolichyl Phosphate [endoplasmic reticulum] + 0.1 (Alpha-D-Mannosyl)6-Beta-D-Mannosyl-Diacetylchitobiosyldiphosphodolichol, Human Uterine Homolog [endoplasmic reticulum]
   Genes: DPM1 and DPM2 and DPM3

171. Dolichyl-Phosphate-Mannose-Glycolipid Alpha-Mannosyltransferase (Uterus) (No1)
   0.1 Dolichyl Phosphate D-Mannose, Human Uterine Homolog [endoplasmic reticulum] + 0.1 (Alpha-D-Mannosyl)6-Beta-D-Mannosyl-Diacetylchitobiosyldiphosphodolichol, Human Uterine Homolog [endoplasmic reticulum] + 5.0875e-08 prot_Q92685 [extracellular] => H+ [endoplasmic reticulum] + 0.1 Dolichyl Phosphate [endoplasmic reticulum] + 0.1 (Alpha-D-Mannosyl)7-Beta-D-Mannosyl-Diacetylchitobiosyldiphosphodolichol, Human Uterine Homolog [endoplasmic reticulum]
   Genes: ALG3

172. Dolichyl-Phosphate-Mannose-Glycolipid Alpha-Mannosyltransferase (Uterus), EC 2.4.1.130
   0.1 Dolichyl Phosphate D-Mannose, Human Uterine Homolog + 0.1 (Alpha-D-Mannosyl)7-Beta-D-Mannosyl-Diacetylchitobiosyldiphosphodolichol, Human Uterine Homolog => H+ + 0.1 Dolichyl Phosphate + 0.1 (Alpha-D-Mannosyl)8-Beta-D-Mannosyl-Diacetylchitobiosyldiphosphodolichol, Human Uterine Homolog  (endoplasmic reticulum)

173. Dolichol Phosphate Flippase (Uterus)
   0.1 Dolichyl Beta-D-Glucosyl Phosphate, Human Uterine Homolog + 0.1 (Alpha-D-Mannosyl)8-Beta-D-Mannosyl-Diacetylchitobiosyldiphosphodolichol, Human Uterine Homolog => H+ + 0.1 Dolichyl Phosphate + 0.1 Alpha-D-Glucosyl-(Alpha-D-Mannosyl)8-Beta-D-Mannosyl-Diacetylchitobiosyldiphosphodolichol, Human Uterine Homolog  (endoplasmic reticulum)

174. Dolichyl-Phosphate-Glucose-Glycolipid Alpha-Glucosyltransferase (Uterus) (No1)
   0.1 Dolichyl Beta-D-Glucosyl Phosphate, Human Uterine Homolog [endoplasmic reticulum] + 0.1 Alpha-D-Glucosyl-(Alpha-D-Mannosyl)8-Beta-D-Mannosyl-Diacetylchitobiosyldiphosphodolichol, Human Uterine Homolog [endoplasmic reticulum] + 5.0875e-08 prot_Q9Y672 [extracellular] => H+ [endoplasmic reticulum] + 0.1 Dolichyl Phosphate [endoplasmic reticulum] + 0.1 (Alpha-D-Glucosyl)2-(Alpha-D-Mannosyl)8-Beta-D-Mannosyl-Diacetylchitobiosyldiphosphodolichol, Human Uterine Homolog [endoplasmic reticulum]
   Genes: ALG6

175. Dolichyl-Phosphate-Glucose-Glycolipid Alpha-Glucosyltransferase (Uterus) (No1)
   0.1 Dolichyl Beta-D-Glucosyl Phosphate, Human Uterine Homolog [endoplasmic reticulum] + 0.1 (Alpha-D-Glucosyl)2-(Alpha-D-Mannosyl)8-Beta-D-Mannosyl-Diacetylchitobiosyldiphosphodolichol, Human Uterine Homolog [endoplasmic reticulum] + 5.0875e-08 prot_Q9BVK2 [extracellular] => H+ [endoplasmic reticulum] + 0.1 Dolichyl Phosphate [endoplasmic reticulum] + 0.1 (Alpha-D-Glucosyl)3-(Alpha-D-Mannosyl)8-Beta-D-Mannosyl-Diacetylchitobiosyldiphosphodolichol, Human Uterine Homolog [endoplasmic reticulum]
   Genes: ALG8

176. UDP-GlcNac:Dolichol-Phosphate GlcNac Phosphotransferase (Uterus) (No1)
   UDP-N-acetylglucosamine [cytosol] + 0.1 Dolichyl Phosphate [cytosol] + 0.00017921 prot_Q9H3H5 [extracellular] => UMP [cytosol] + 0.1 N-Acetyl-D-Glucosaminyldiphosphodolichol, Human Uterine Homolog [cytosol]
   Genes: DPAGT1

177. UDP-GlcNac:N-Acetyl-D-Glucosaminyl Diphosphodolichol N-Acetyl-D-Glucosaminyltransferase (Uterus), EC 2.4.1.141
   UDP-N-acetylglucosamine + 0.1 N-Acetyl-D-Glucosaminyldiphosphodolichol, Human Uterine Homolog => H+ + UDP + 0.1 N,N-Diacetylchitobiosyldiphosphodolichol, Human Uterine Homolog  (cytosol)

178. GDPmannose:Chitobiosyldiphosphodolichol Beta-D-Mannosyltransferase (Uterus) (No1)
   GDP-mannose [cytosol] + 0.1 N,N-Diacetylchitobiosyldiphosphodolichol, Human Uterine Homolog [cytosol] + 95.7854 prot_Q9BT22 [extracellular] => GDP [cytosol] + H+ [cytosol] + 0.1 Beta-D-Mannosyldiacetylchitobiosyldiphosphodolichol, Human Uterine Homolog [cytosol]
   Genes: ALG1

179. Glycolipid 1, 3-Alpha-D-Mannosyltransferase (Uterus) (No1)
   GDP-mannose [cytosol] + 0.1 Beta-D-Mannosyldiacetylchitobiosyldiphosphodolichol, Human Uterine Homolog [cytosol] + 95.7854 prot_Q9H553 [extracellular] => GDP [cytosol] + H+ [cytosol] + 0.1 Alpha-D-Mannosyl-Beta-D-Mannosyl-Diacylchitobiosyldiphosphodolichol, Human Uterine Homolog [cytosol]
   Genes: ALG2

180. Glycolipid 1, 6-Alpha-D-Mannosyltransferase (Uterus), EC 2.4.1.38
   GDP-mannose + 0.1 Alpha-D-Mannosyl-Beta-D-Mannosyl-Diacylchitobiosyldiphosphodolichol, Human Uterine Homolog => GDP + H+ + 0.1 (Alpha-D-Mannosyl)2-Beta-D-Mannosyl-Diacetylchitobiosyldiphosphodolichol, Human Uterine Homolog  (cytosol)

181. Glycolipid 1, 2-Alpha-D-Mannosyltransferase (Uterus), EC 2.4.1.131
   GDP-mannose + 0.1 (Alpha-D-Mannosyl)2-Beta-D-Mannosyl-Diacetylchitobiosyldiphosphodolichol, Human Uterine Homolog => GDP + H+ + 0.1 (Alpha-D-Mannosyl)3-Beta-D-Mannosyl-Diacetylchitodiphosphodolichol, Human Uterine Homolog  (cytosol)

182. Glycolipid 1, 2-Alpha-D-Mannosyltransferase (Uterus), EC 2.4.1.131
   GDP-mannose + 0.1 (Alpha-D-Mannosyl)3-Beta-D-Mannosyl-Diacetylchitodiphosphodolichol, Human Uterine Homolog => GDP + H+ + 0.1 (Alpha-D-Mannosyl)4-Beta-D-Mannosyl-Diacetylchitobiosyldiphosphodolichol, Human Uterine Homolog  (cytosol)

183. Transport of (Alpha-D-Mannosyl)4-Beta-D-Mannosyl-Diacetylchitobiosyldiphosphodolichol Flippase
   (Alpha-D-Mannosyl)4-Beta-D-Mannosyl-Diacetylchitobiosyldiphosphodolichol, Human Uterine Homolog [cytosol] => (Alpha-D-Mannosyl)4-Beta-D-Mannosyl-Diacetylchitobiosyldiphosphodolichol, Human Uterine Homolog [endoplasmic reticulum]

184. UDPglucose:Dolichyl-Phosphate Beta-D-Glucosyltransferase (Uterus) (No1)
   UDP-glucose [cytosol] + 0.1 Dolichyl Phosphate [cytosol] + 3.858e-06 prot_Q9Y673 [extracellular] => UDP [cytosol] + 0.1 Dolichyl Beta-D-Glucosyl Phosphate, Human Uterine Homolog [cytosol]
   Genes: ALG5

185. Dolichyl Beta-D-Glucosyl Phosphate Flippase (Uterus)
   0.1 Dolichyl Beta-D-Glucosyl Phosphate, Human Uterine Homolog [cytosol] => 0.1 Dolichyl Beta-D-Glucosyl Phosphate, Human Uterine Homolog [endoplasmic reticulum]

186. Dolichol Diffusion, Human (Uterus) (reversible), EC 3.6.1.43
   0.1 Dolichol, Human Uterine Homolog [cytosol] => 0.1 Dolichol, Human Uterine Homolog [endoplasmic reticulum]

187. (arm)
   PPi + trans,trans,cis-geranyl-geranyl-pp => pmet_HMR_1532  (cytosol)
   Genes: GGPS1 or FDPS

188. (No1)
   pmet_HMR_1532 [cytosol] + 2.8935e-08 prot_O95749 [extracellular] => dimethylallyl-PP [cytosol] + farnesyl-PP [cytosol]
   Genes: GGPS1

189. (reversible) (arm)
   dimethylallyl-PP + farnesyl-PP => pmet_HMR_1532_REV  (cytosol)
   Genes: GGPS1 or FDPS

190. (reversible) (No1)
   2.8935e-08 prot_O95749 [extracellular] + pmet_HMR_1532_REV [cytosol] => PPi [cytosol] + trans,trans,cis-geranyl-geranyl-pp [cytosol]
   Genes: GGPS1

191. (No1)
   isopentenyl-pPP [cytosol] + 17.6 trans,trans,cis-geranyl-geranyl-pp [cytosol] + 2.8935e-08 prot_Q86SQ9 [extracellular] => 0.1 dehydrodolichol-diphosphate [cytosol] + 17.6 PPi [cytosol]
   Genes: DHDDS

192. (reversible) (No2)
   0.00024428 prot_P14324 [extracellular] + pmet_HMR_1532_REV [cytosol] => PPi [cytosol] + trans,trans,cis-geranyl-geranyl-pp [cytosol]
   Genes: FDPS

193. (No2)
   pmet_HMR_1532 [cytosol] + 0.00024428 prot_P14324 [extracellular] => dimethylallyl-PP [cytosol] + farnesyl-PP [cytosol]
   Genes: FDPS